A KEGG organism pathway
Organism: Sporosarcina sp. PTS2304 (Prokaryotes > Bacteria > Bacilli > Sporosarcina)
Projected from a reference pathway through KEGG orthologs, so not all of it need apply to this organism.
Only part of this genome's gene assignments is listed here.

## Reaction sequence 1 (genes listed for only part of it)
(1) alpha-D-Glucose => alpha-D-Glucose 6-phosphate. Reaction R01786 or R02189.
(2) alpha-D-Glucose 6-phosphate <=> D-Glucose 1-phosphate. D-Glucose 1-phosphate <=> alpha-D-Glucose 6-phosphate (R00959, EC 5.4.2.2). Catalysed by phosphoglucomutase: DV702_01300.
(3) D-Glucose 1-phosphate <=> UDP-glucose. UTP + D-Glucose 1-phosphate <=> Diphosphate + UDP-glucose (R00289, EC 2.7.7.9). Catalysed by UTP--glucose-1-phosphate uridylyltransferase: galU (DV702_01105).

## Reaction sequence 2 (genes listed for only part of it)
(1) UDP-glucose => UDP-glucuronate. UDP-glucose + H2O + 2 NAD+ <=> UDP-glucuronate + 2 NADH + 2 H+ (R00286, EC 1.1.1.22). Catalysed by UDPglucose 6-dehydrogenase: DV702_01110.
(2) UDP-glucuronate => UDP-D-xylose. UDP-glucuronate <=> UDP-D-xylose + CO2 (R01384, EC 4.1.1.35). Catalysed by UDP-glucuronate decarboxylase: DV702_01100.
(3) UDP-D-xylose <=> UDP-L-arabinose. Reaction R01473.

## Further reactions
* UDP-N-acetyl-alpha-D-glucosamine => UDP-N-acetyl-3-(1-carboxyvinyl)-D-glucosamine. Phosphoenolpyruvate + UDP-N-acetyl-alpha-D-glucosamine <=> UDP-N-acetyl-3-(1-carboxyvinyl)-D-glucosamine + Orthophosphate (R00660, EC 2.5.1.7). Catalysed by UDP-N-acetylglucosamine 1-carboxyvinyltransferase: murA (DV702_16310).
* D-Mannose 1-phosphate <=> GDP-mannose. GTP + D-Mannose 1-phosphate <=> Diphosphate + GDP-mannose (R00885, EC 2.7.7.13). Catalysed by mannose-1-phosphate guanylyltransferase: DV702_01210.
* UDP-glucose <=> UDP-alpha-D-galactose (R00291, EC 5.1.3.2). Catalysed by UDP-glucose 4-epimerase: galE (DV702_01095).
* UDP-N-acetyl-alpha-D-glucosamine <=> UDP-N-acetyl-D-mannosamine (R00420, EC 5.1.3.14). Catalysed by UDP-N-acetylglucosamine 2-epimerase (non-hydrolysing): DV702_16255.
* alpha-D-Glucose 6-phosphate <=> beta-D-Fructose 6-phosphate (R02740, EC 5.3.1.9). Catalysed by glucose-6-phosphate isomerase: DV702_01295.
* alpha-D-Glucose 6-phosphate <=> D-Fructose 6-phosphate (R13199, EC 5.3.1.9). Catalysed by glucose-6-phosphate isomerase: DV702_01295.

This pathway is Amino sugar and nucleotide sugar metabolism - Sporosarcina sp. PTS2304.
KEGG pathway spos00520
Class: Metabolism > Glycan biosynthesis and metabolism
